HOT1A3_annotate_genome_gapfill_model_SEED_model (wosnat/HOT1A3-model): Sulfur metabolism
Organism: an organism or community that the file does not name
3 reactions and 4 genes.
The model file names no subsystems; reactions are grouped by the subsystem or pathway that their identifiers have in BiGG, VMH, KEGG or MetaCyc, so a group may be only a fragment of its pathway.

1. hydrogen-sulfide:NADP+ oxidoreductase (rxn00623_c0), EC 1.8.1.2, 1.8.2.2
   3 H2O + 3 NADP + H2S <-> 3 NADPH + 3 H+ + Sulfite  (cytosol_0)
   Genes: ACZ81_RS16290 or ACZ81_RS16285

2. thiosulfate:cyanide sulfurtranserase (rxn01416_c0), EC 2.8.1.1
   HCN + H2S2O3 <-> H+ + Sulfite + Thiocyanate  (cytosol_0)
   Genes: ACZ81_RS00320

3. adenosine 3 5 bisphosphate sulfite oxidized thioredoxin oxidoreductase 3 phosphoadenosine 5 phosphosulfate forming (rxn05239_c0), EC 1.8.4.8
   3-phosphoadenylylsulfate + trdrd -> Adenosine 3-5-bisphosphate + H+ + Sulfite + trdox  (cytosol_0)
   Genes: ACZ81_RS16280